One subsystem of GCA_000156175.1 (dienerlab/2026_strain_course), a genome-scale metabolic model of an organism or community that the file does not name: 3 reactions.

reaction | equation | compartment | EC | gene rule | PMID
Acetate:CoA ligase (AMP-forming) | ATP + CoA + Acetate -> PPi + H+ + AMP + Acetyl-CoA | cytosol | 6.2.1.1 | - | -
ATP:acetate adenylyltransferase | ATP + Acetate -> PPi + Acetyl adenylate | cytosol | 6.2.1.1 | - | -
acetyl adenylate:CoA acetyltransferase | CoA + Acetyl adenylate -> H+ + AMP + Acetyl-CoA | cytosol | 6.2.1.1 | - | -

Subsystem: cis-genanyl-CoA degradation